818.0 (lanl/friendlyNets): Streptomycin biosynthesis
Organism: Bacteroides thetaiotaomicron
8 reactions and 17 genes.
The model file names no subsystems; reactions are grouped by the subsystem or pathway that their identifiers have in BiGG, VMH, KEGG or MetaCyc, so a group may be only a fragment of its pathway.

- Glucose-1-phosphate + TTP -> PPi + dTDPglucose in the cytosol. dTTP:alpha-D-glucose-1-phosphate thymidylyltransferase (EC 2.7.7.24), encoded by WP_008761095.1 or WP_048697683.1 or WP_008761447.1.
- dTDPglucose -> H2O + dTDP-4-oxo-6-deoxy-D-glucose in the cytosol. dTDPglucose 4,6-hydro-lyase (EC 4.2.1.46), encoded by WP_055229247.1 or WP_048695829.1.
- dTDP-4-oxo-6-deoxy-D-glucose <-> dTDP-4-oxo-L-rhamnose in the cytosol. dTDP-4-dehydro-6-deoxy-D-glucose 3,5-epimerase (EC 5.1.3.13), encoded by WP_048694127.1 or rfbC or WP_055230289.1.
- dTDP-rhamnose + NADP <-> NADPH + H+ + dTDP-4-oxo-L-rhamnose in the cytosol. dTDP-6-deoxy-L-mannose:NADP+ 4-oxidoreductase (EC 1.1.1.133), encoded by WP_055229598.1 or WP_055229730.1 or WP_048698013.1 or WP_202576576.1 or WP_055230263.1.
- ATP + D-Glucose -> ADP + H+ + D-glucose-6-phosphate in the cytosol. ATP:D-glucose 6-phosphotransferase (EC 2.7.1.1, 2.7.1.2), encoded by WP_008765131.1.
- D-glucose-6-phosphate <-> Inositol 3-phosphate in the cytosol. 1D-myo-inositol-3-phosphate lyase (isomerizing) (EC 5.5.1.4), encoded by FE838_RS21165.
- Inositol 3-phosphate + H2O -> Phosphate + L-Inositol in the cytosol. 1D-myo-Inositol 3-phosphate phosphohydrolase (EC 3.1.3.25), encoded by FE838_RS03540.
- NAD + L-Inositol <-> 2-Inosose + NADH + H+ in the cytosol. myo-Inositol:NAD+ 2-oxidoreductase (EC 1.1.1.18), encoded by WP_055229075.1.